Nucleotide sugars metabolism in Acinetobacter baumannii strain 470.3355
Subsystem of iCN718 strain model 470.3355, a genome-scale metabolic model of Acinetobacter baumannii strain 470.3355. It holds 5 reactions and 2 genes.

- DTTP C10H13N2O14P3 + D-Glucose 1-phosphate + H+ → DTDPglucose + Diphosphate in the cytosol. Glucose-1-phosphate thymidylyltransferase (EC 2.7.7.24), no gene assigned.
- DTDPglucose → DTDP-4-dehydro-6-deoxy-D-glucose + H2O in the cytosol. DTDPglucose 4,6-dehydratase (EC 4.2.1.46), no gene assigned.
- DTDP-4-dehydro-6-deoxy-D-glucose → DTDP-4-dehydro-6-deoxy-L-mannose in the cytosol. DTDP-4-dehydrorhamnose 3,5-epimerase (EC 5.1.3.13), no gene assigned.
- DTDP-4-dehydro-6-deoxy-L-mannose + H+ + Nicotinamide adenine dinucleotide phosphate - reduced → DTDP-L-rhamnose + Nicotinamide adenine dinucleotide phosphate in the cytosol. DTDP-4-dehydrorhamnose reductase (EC 1.1.1.133), no gene assigned.
- DTDPglucose ⇌ Dtdp-galactose in the cytosol. UDPglucose 4-epimerase, encoded by ABAYE1562 or ABAYE3804.